One subsystem of AGORA2 Bacillus cereus ISP3191, a genome-scale metabolic model of Bacillus cereus ISP3191, version 2.01: 29 reactions and 38 genes.

- chorismate + L-glutamine -> 4-amino-4-deoxychorismate + L-glutamate in the cytosol. 4-amino-4-deoxychorismate synthase (EC 2.6.1.85), encoded by 1053216.3.4709_21.peg or 1053216.3.4710_22.peg.
- 4-amino-4-deoxychorismate -> 4-Aminobenzoate + proton + Pyruvate in the cytosol. 4-aminobenzoate synthase (EC 4.1.3.38), encoded by 1053216.3.4708.peg.
- 2-Amino-4-hydroxy-6-hydroxymethyl-7,8-dihydropteridine + 4-Aminobenzoate -> Dihydropteroate + Water in the cytosol. dihydropteroate synthase (EC 2.5.1.15), encoded by (IGW_RS23855 or WP_002157735.1) or WP_000664620.1.
- ATP + Dihydropteroate + L-glutamate -> ADP + 7,8-Dihydrofolate + proton + hydrogenphosphate in the cytosol. dihydrofolate synthase (EC 6.3.2.12), encoded by 1053216.3.431_11_19.peg.
- 7,8-Dihydrofolate + Nicotinamide adenine dinucleotide phosphate <-> Folate + Nicotinamide adenine dinucleotide phosphate - reduced in the cytosol. dihydrofolate reductase (EC 1.5.1.3), encoded by IGW_RS13295 or WP_000637198.1 or IGW_RS21075.
- 7,8-Dihydrofolate + proton + Nicotinamide adenine dinucleotide phosphate - reduced <-> Nicotinamide adenine dinucleotide phosphate + 5,6,7,8-Tetrahydrofolate in the cytosol. Dihydrofolate Reductase (EC 1.5.1.3), encoded by 1053216.3.2656_12.peg or 1053216.3.4707_16.peg.
- 5-formyltetrahydrofolate(2-) + L-glutamate <-> proton + N-Formyl-L-glutamate + 5,6,7,8-Tetrahydrofolate in the cytosol. 5-Formyltetrahydrofolate:L-glutamate N-formiminotransferase, encoded by IGW_RS05205 or WP_000598790.1.
- ATP + L-glutamate + 5,6,7,8-Tetrahydrofolate -> ADP + proton + hydrogenphosphate + Tetrahydrofolyl-[Glu](2) in the cytosol. TetrahydrofolateL-glutamate gamma-ligase (ADP-forming) (EC 6.3.2.17), encoded by 1053216.3.431_11_19.peg.
- ATP + Formate + 5,6,7,8-Tetrahydrofolate -> 10-Formyltetrahydrofolate + ADP + hydrogenphosphate in the cytosol. Formate-Tetrahydrofolate Ligase (EC 6.3.2.17), encoded by IGW_RS14130 or WP_001985392.1.
- 10-Formyltetrahydrofolate + ATP + 4 L-glutamate -> 10-formyltetrahydrofolate-[Glu](5) + ADP + 3 Water + proton + hydrogenphosphate in the cytosol. Folylpolyglutamate Synthetase (10Fthf) (EC 6.3.2.17), encoded by IGW_RS02215 and IGW_RS02215.
- Water + 5,10-Methenyltetrahydrofolate <-> 10-Formyltetrahydrofolate + proton in the cytosol. Methenyltetrahydrofolate Cyclohydrolase (EC 3.5.4.9), encoded by (IGW_RS14130 or WP_001985392.1) or (IGW_RS03585 and IGW_RS03585).
- 5-Formiminotetrahydrofolate + L-glutamate <-> N-Formimidoyl-L-glutamate + proton + 5,6,7,8-Tetrahydrofolate in the cytosol. Glutamate formiminotransferase (EC 2.1.2.5) @ Glutamate formyltransferase, encoded by IGW_RS05205 or WP_000598790.1.
- Glycine + Nicotinamide adenine dinucleotide + 5,6,7,8-Tetrahydrofolate -> Carbon dioxide + 5,10-Methylenetetrahydrofolate + Nicotinamide adenine dinucleotide - reduced + Ammonium in the cytosol. Glycine Cleavage System (EC 2.1.2.10), encoded by IGW_RS22625 or WP_000088592.1.
- 5-Methyltetrahydrofolate + Nicotinamide adenine dinucleotide phosphate <-> 2 proton + 5,10-Methylenetetrahydrofolate + Nicotinamide adenine dinucleotide phosphate - reduced in the cytosol. methylenetetrahydrofolate reductase NADPH2 (EC 1.5.1.20), encoded by IGW_RS03215.
- 5,10-Methylenetetrahydrofolate + Nicotinamide adenine dinucleotide phosphate <-> 5,10-Methenyltetrahydrofolate + Nicotinamide adenine dinucleotide phosphate - reduced in the cytosol. Methylenetetrahydrofolate Dehydrogenase (NADP) (EC 1.5.1.5), encoded by IGW_RS03585 and IGW_RS03585.
- 5-formyltetrahydrofolate(2-) + proton <-> Water + 5,10-Methenyltetrahydrofolate in the cytosol. aminomethyltransferase, encoded by IGW_RS22625 or WP_000088592.1.
- N2-Formyl-N1-(5-phospho-D-ribosyl)glycinamide + 2 proton + 5,6,7,8-Tetrahydrofolate <-> N1-(5-Phospho-D-ribosyl)glycinamide + Water + 5,10-Methenyltetrahydrofolate in the cytosol. rxn03005, encoded by WP_000088592.1 or IGW_RS22625.
- 2-Amino-4-hydroxy-6-hydroxymethyl-7,8-dihydropteridine diphosphate + 4-Aminobenzoate -> Dihydropteroate + Diphosphate in the cytosol. dihydropteroate synthase (EC 2.5.1.15), encoded by 1053216.3.4707_16.peg.
- 7,8-dihydroneopterin 3-triphosphate(4-) + 3 Water -> Dihydroneopterin + 2 proton + 3 hydrogenphosphate in the cytosol. alkaline phosphatase (Dihydroneopterin) (EC 3.1.3.1), encoded by WP_000454750.1 or IGW_RS02750 or WP_000434865.1 or WP_000418930.1 or WP_000435019.1 or WP_001292050.1 or IGW_RS09695 or WP_000714926.1.
- Dihydroneopterin -> 2-Amino-4-hydroxy-6-hydroxymethyl-7,8-dihydropteridine + glycolaldehyde in the cytosol. dihydroneopterin aldolase (EC 4.1.2.25), encoded by 1053216.3.4706_7.peg.
- 2-Amino-4-hydroxy-6-hydroxymethyl-7,8-dihydropteridine + ATP -> 2-Amino-4-hydroxy-6-hydroxymethyl-7,8-dihydropteridine diphosphate + AMP + proton in the cytosol. 2-amino-4-hydroxy-6-hydroxymethyldihydropteridine diphosphokinase (EC 2.7.6.3), encoded by 1053216.3.4705.peg.
- meso-2,6-Diaminoheptanedioate + Water + Nicotinamide adenine dinucleotide phosphate <-> proton + L-2-Amino-6-oxopimelate + Nicotinamide adenine dinucleotide phosphate - reduced + Ammonium in the cytosol. Meso-diaminopimelate D-dehydrogenase (EC 1.4.1.16), encoded by 1053216.3.3431.peg.
- 7,8-dihydroneopterin 3-triphosphate(4-) + Water -> Dihydroneopterin monophosphate + proton + Diphosphate in the cytosol. Dihydroneopterin triphosphate pyrophosphatase (EC 3.6.1.-), no gene assigned.
- Dihydroneopterin monophosphate + Water -> Dihydroneopterin + hydrogenphosphate in the cytosol. Dihydroneopterin monophosphate dephosphorylase (EC 3.6.1.-), no gene assigned.
- 5-formyltetrahydrofolate(2-) + ATP -> ADP + 5,10-Methenyltetrahydrofolate + hydrogenphosphate in the cytosol. 5-Formethyltetrahydrofolate Cyclo-Ligase (EC 6.3.3.2), encoded by WP_001206423.1 or WP_000366597.1 or IGW_RS03160.
- GTP + Water -> Formamidopyrimidine nucleoside triphosphate in the cytosol. GTP 7, 8-8, 9-Dihydrolase (EC 3.5.4.16), encoded by IGW_RS16670 or (WP_000531403.1 or IGW_RS09550).
- Formamidopyrimidine nucleoside triphosphate + Water -> 2,5-Diaminopyrimidine nucleoside triphosphate + Formate + proton in the cytosol. Formamidopyrimidine Nucleoside Triphosphate 7, 8-8, 9-Dihydrolase (EC 3.5.4.16), encoded by IGW_RS16670 or (WP_000531403.1 or IGW_RS09550).
- 2,5-Diaminopyrimidine nucleoside triphosphate -> 2,5-Diamino-6-(5-triphosphoryl-3,4-trihydroxy-2-oxopentyl)- amino-4-oxopyrimidine in the cytosol. GTP 7, 8-8, 9-Dihydrolase (EC 3.5.4.16), encoded by IGW_RS16670 or (IGW_RS09550 or WP_000531403.1).
- 7,8-dihydroneopterin 3-triphosphate(4-) + Water -> 2,5-Diamino-6-(5-triphosphoryl-3,4-trihydroxy-2-oxopentyl)- amino-4-oxopyrimidine in the cytosol. 2-Amino-4-Hydroxy-6- (Erythro-1, 2, 3-Trihydroxypropyl) Dihydropteridine Triphosphate 7, 8-8, 9-Dihydrolase (EC 3.5.4.16), encoded by IGW_RS16670 or (IGW_RS09550 or WP_000531403.1).

Subsystem: Folate metabolism